De Novo Triacylglycerol Biosynthesis TG(a-21:0/a-21:0/16:0) (SMP0103243, PW104283)

Organism: Mus musculus
Category: Metabolic

Reactions and transport:
1. NADH + Dihydroxyacetone phosphate + Hydrogen Ion => NAD + Glycerol 3-phosphate; enzyme: Glycerol-3-phosphate dehydrogenase [NAD(+)], cytoplasmic (Gpd1)
2. Anteisoheneicosanoyl-CoA + Glycerol 3-phosphate => Coenzyme A + LPA(a-21:0/0:0); enzyme: Glycerol-3-phosphate acyltransferase 1, mitochondrial (Gpam)
3. Transport: LPA(a-21:0/0:0) [Mitochondrial Outer Membrane] => LPA(a-21:0/0:0) [Endoplasmic Reticulum Membrane]
4. Anteisoheneicosanoyl-CoA + LPA(a-21:0/0:0) => Coenzyme A + PA(a-21:0/a-21:0); enzyme: 1-acyl-sn-glycerol-3-phosphate acyltransferase beta (Agpat2)
5. Water + PA(a-21:0/a-21:0) => DG(a-21:0/a-21:0/0:0) + Phosphate; enzyme: Phosphatidate phosphatase LPIN1 (Lpin1)
6. DG(a-21:0/a-21:0/0:0) + Palmityl-CoA => Coenzyme A + TG(a-21:0/a-21:0/16:0); enzyme: Diacylglycerol O-acyltransferase 1 (Dgat1)

Linked pathways:
Glycolysis via Dihydroxyacetone phosphate

Proteins:
Diacylglycerol O-acyltransferase 1 (Dgat1, Q9Z2A7); Glycerol-3-phosphate acyltransferase 1, mitochondrial (Gpam, Q61586); Phosphatidate phosphatase LPIN1 (Lpin1, Q91ZP3); 1-acyl-sn-glycerol-3-phosphate acyltransferase beta (Agpat2, Q8K3K7); Glycerol-3-phosphate dehydrogenase [NAD(+)], cytoplasmic (Gpd1, P13707)

Metabolites:
Anteisoheneicosanoyl-CoA; Coenzyme A; DG(a-21:0/a-21:0/0:0); Dihydroxyacetone phosphate; Glycerol 3-phosphate; Hydrogen Ion; LPA(a-21:0/0:0); NAD; NADH; PA(a-21:0/a-21:0); Palmityl-CoA; Phosphate; TG(a-21:0/a-21:0/16:0); Water

Description:
A triglyceride (TG, triacylglycerol, TAG, or triacylglyceride) is an ester derived from glycerol and three fatty acids. Triglycerides are the main constituents of body fat in humans and other animals, as well as vegetable fat. They are also present in the blood to enable the bidirectional transference of adipose fat and blood glucose from the liver, and are a major component of human skin oils (Wikipedia). De novo biosynthesis of triglycerides is also known as the phosphatidic acid pathway, and it is mainly associated with the liver and adipose tissue. All membrane-localized enzymes are coloured dark green in the image. First, dihydroxyacetone phosphate (or glycerone phosphate) from glycolysis is used by the cytosolic enzyme glycerol-3-phosphate dehydrogenase [NAD(+)] to synthesize sn-glycerol 3-phosphate. Second, the mitochondrial outer membrane enzyme glycerol-3-phosphate acyltransferase esterifies an acyl-group to the sn-1 position of sn-glycerol 3-phosphate to form 1-acyl-sn-glycerol 3-phosphate (lysophosphatidic acid or LPA). The next three steps are localized to the endoplasmic reticulum membrane. The enzyme 1-acyl-sn-glycerol-3-phosphate acyltransferase converts LPA into phosphatidic acid (1,2-diacyl-sn-glycerol 3-phosphate) by esterifying an acyl-group to the sn-2 position of the glycerol backbone. Next, magnesium-dependent phosphatidate phosphatase catalyzes the conversion of phosphatidic acid into diacylglycerol. Last, the enzyme diacylglycerol O-acyltransferase synthesizes triacylglycerol from diacylglycerol and a fatty acyl-CoA.